Cardiolipin Biosynthesis CL(i-14:0/19:0/a-21:0/a-25:0) (PW333911)

Organism: Mus musculus
Category: Metabolic
Propagated by homology from PW247462

Reactions among these elements:
1. Dihydroxyacetone phosphate + NADH => Glycerol 3-phosphate + NAD; enzyme: Glycerol-3-phosphate dehydrogenase [NAD(+)], cytoplasmic (Gpd1)
2. Isotetradecanoyl-CoA + Glycerol 3-phosphate => Coenzyme A + LysoPA(i-14:0/0:0); enzyme: Glycerol-3-phosphate acyltransferase

Proteins:
Glycerol-3-phosphate dehydrogenase [NAD(+)], cytoplasmic (Gpd1, P13707); Glycerol-3-phosphate dehydrogenase [NAD(+)], cytoplasmic (Gpd1, Q5DTS5); 1-Acyl-sn-glycerol-3-phosphate acyltransferase epsilon (Agpat5, Q9D1E8); 1-acyl-sn-glycerol-3-phosphate acyltransferase epsilon (Agpat5, Q8CGN6); Phosphatidate cytidylyltransferase 2 (Cds2, Q99L43); Phosphatidate cytidylyltransferase 2 (Cds2, Q6NSU1); CDP-diacylglycerol--glycerol-3-phosphate 3-phosphatidyltransferase, mitochondrial (Pgs1, Q8BHF7); CDP-diacylglycerol--glycerol-3-phosphate 3-phosphatidyltransferase, mitochondrial (Pgs1, Q8R4R7); Phosphatidylglycerophosphatase and protein-tyrosine phosphatase 1 (Ptpmt1, Q66GT5); Phosphatidylglycerophosphatase and protein-tyrosine phosphatase 1 (Ptpmt1, Q9D622); Glycerol-3-phosphate acyltransferase; Cardiolipin synthase

Genes in the diagram:
Gpam, Crls1

Metabolites:
CDP-DG(a-21:0/a-25:0); Coenzyme A; Cytidine monophosphate; Cytidine triphosphate; Dihydroxyacetone phosphate; Glycerol 3-phosphate; Hydrogen Ion; Isotetradecanoyl-CoA; LysoPA(i-14:0/0:0); NAD; NADH; Nonadecanoyl-CoA; PG(16:0/16:0); Phosphate; Pyrophosphate; Water

Summary:
Cardiolipin (CL) is an important component of the inner mitochondrial membrane where it constitutes about 20% of the total lipid composition. It is essential for the optimal function of numerous enzymes that are involved in mitochondrial energy metabolism (Wikipedia). Cardiolipin biosynthesis occurs mainly in the mitochondria, but there also exists an alternative synthesis route for CDP-diacylglycerol that takes place in the endoplasmic reticulum. This second route may supplement this pathway. All membrane-localized enzymes are coloured dark green in the image. First, dihydroxyacetone phosphate (or glycerone phosphate) from glycolysis is used by the cytosolic enzyme glycerol-3-phosphate dehydrogenase [NAD(+)] to synthesize sn-glycerol 3-phosphate. Second, the mitochondrial outer membrane enzyme glycerol-3-phosphate acyltransferase esterifies an acyl-group to the sn-1 position of sn-glycerol 3-phosphate to form 1-acyl-sn-glycerol 3-phosphate (lysophosphatidic acid or LPA). Third, the enzyme 1-acyl-sn-glycerol-3-phosphate acyltransferase converts LPA into phosphatidic acid (PA or 1,2-diacyl-sn-glycerol 3-phosphate) by esterifying an acyl-group to the sn-2 position of the glycerol backbone. PA is then transferred to the inner mitochondrial membrane to continue cardiolipin synthesis. Fourth, magnesium-dependent phosphatidate cytidylyltransferase catalyzes the conversion of PA into CDP-diacylglycerol. Fifth, CDP-diacylglycerol--glycerol-3-phosphate 3-phosphatidyltransferase synthesizes phosphatidylglycerophosphate (PGP). Sixth, phosphatidylglycerophosphatase and protein-tyrosine phosphatase dephosphorylates PGP to form phosphatidylglycerol (PG). Last, cardiolipin synthase catalyzes the synthesis of cardiolipin by transferring a phosphatidyl group from a second CDP-diacylglycerol to PG. It requires a divalent metal cation cofactor.